removalofsuperoxideradicals in an organism or community that the file does not name
Subsystem of PlantCoreMetabolism v2.1.0 (corihart/Thesis_code), a genome-scale metabolic model of an organism or community that the file does not name. It holds 3 reactions.

1. CATAL-RXN:Catalase (CATAL_RXN_x), EC 1.11.1.6
   2 HYDROGEN-PEROXIDE → 2 H2O + OXYGEN-MOLECULE  (peroxisome)

2. SUPEROX-DISMUT-RXN:Superoxide dismutase (SUPEROX_DISMUT_RXN_p), EC 1.15.1.1
   2 SUPER-OXIDE + 2 H+ → HYDROGEN-PEROXIDE + OXYGEN-MOLECULE  (plastid)

3. SUPEROX-DISMUT-RXN:Superoxide dismutase (SUPEROX_DISMUT_RXN_c), EC 1.15.1.1
   2 SUPER-OXIDE + 2 H+ → OXYGEN-MOLECULE + HYDROGEN-PEROXIDE  (cytoplasm)